AGORA2 Salmonella enterica subsp enterica serovar Enteritidis str SE8a: Fructose and mannose metabolism
Organism: Salmonella enterica subsp enterica serovar Enteritidis str SE8a
28 reactions and 57 genes.

1. alpha-D-mannosyl-3-phosphoglycerate phosphohydrolase
   2-(alpha-D-Mannosyl)-3-phosphoglycerate + Water ⇌ proton + 2(alpha-D-Mannosyl)-D-glycerate + hydrogenphosphate  (cytosol)
   Genes: WP_001676813.1

2. ATP:erythritol 4-phosphotransferase
   ATP + Erythritol ⇌ ADP + D-Erythritol 4-phosphate  (cytosol)
   Genes: SEE8A_RS34415 or WP_000136809.1

3. Fructose-2, 6-Bisphosphate 2-Phosphatase, EC 3.1.3.46
   beta-D-fructofuranose 2,6-bisphosphate(4-) + Water → D-Fructose 6-phosphate + hydrogenphosphate  (cytosol)
   Genes: SEE8A_RS29095 or SEE8A_RS34505 or SEE8A_RS39715

4. ADP:D-fructose-6-phosphate 1-phosphotransferase
   ADP + D-Fructose 6-phosphate ⇌ AMP + D-Fructose 1,6-bisphosphate + proton  (cytosol)
   Genes: WP_001520529.1 or SEE8A_RS29785 or WP_000350272.1 or WP_000844728.1 or SEE8A_RS43725

5. mannitol-1-phosphate 5-dehydrogenase, EC 1.1.1.17
   D-Mannitol 1-phosphate + Nicotinamide adenine dinucleotide ⇌ D-Fructose 6-phosphate + proton + Nicotinamide adenine dinucleotide - reduced  (cytosol)
   Genes: (WP_016699080.1 or SEE8A_RS32185) or (SEE8A_RS32185 or WP_016699080.1)

6. Mannose-6-Phosphate Isomerase, EC 5.3.1.8
   D-Mannose 6-phosphate ⇌ D-Fructose 6-phosphate  (cytosol)
   Genes: SEE8A_RS38395 or SEE8A_RS38105 or SEE8A_RS42580 or SEE8A_RS34340 or WP_001170622.1

7. sorbitol-6-phosphate dehydrogenase, EC 1.1.1.140
   Nicotinamide adenine dinucleotide + D-Sorbitol 6-phosphate ⇌ D-Fructose 6-phosphate + proton + Nicotinamide adenine dinucleotide - reduced  (cytosol)
   Genes: SEE8A_RS26180 or SEE8A_RS26180

8. L-fucose isomerase, EC 5.3.1.25
   L-fucose ⇌ L-fuculose  (cytosol)
   Genes: WP_000724134.1 or SEE8A_RS37730

9. L-fuculokinase, EC 2.7.1.51
   ATP + L-fuculose → ADP + L-Fuculose 1-phosphate + proton  (cytosol)
   Genes: SEE8A_RS37725 or WP_000806786.1

10. L-fuculose 1-phosphate aldolase, EC 4.1.2.17
   L-Fuculose 1-phosphate ⇌ Dihydroxyacetone phosphate + (S)-lactaldehyde  (cytosol)
   Genes: SEE8A_RS37740 or SEE8A_RS40160

11. D-Fructose 1-Phosphate D-Glyceraldehyde-3-Phosphate-Lyase, EC 4.1.2.13
   D-Fructose 1-phosphate ⇌ Dihydroxyacetone phosphate + D-Glyceraldehyde  (cytosol)
   Genes: SEE8A_RS37480

12. Rhamnulose-1-phosphate aldolase, EC 4.1.2.19
   L-Rhamnulose 1-phosphate ⇌ Dihydroxyacetone phosphate + (S)-lactaldehyde  (cytosol)
   Genes: WP_001179690.1 or SEE8A_RS34210

13. Triokinase, EC 2.7.1.28
   ATP + D-Glyceraldehyde → ADP + Glyceraldehyde 3-phosphate + proton  (cytosol)
   Genes: WP_000706370.1 or SEE8A_RS37805 or SEE8A_RS39860 or WP_000706327.1 or WP_000706485.1 or SEE8A_RS32725

14. Fucokinase, EC 2.7.1.52
   ATP + L-fucose → ADP + L-Fucose 1-phosphate + proton  (cytosol)
   Genes: WP_000091249.1 or SEE8A_RS28095

15. Mannose-1-Phosphate Guanylyltransferase (GDP), EC 2.7.7.22
   GDP + proton + D-Mannose 1-phosphate → GDP-alpha-D-mannose(2-) + hydrogenphosphate  (cytosol)
   Genes: (SEE8A_RS38105 or SEE8A_RS42580) or (SEE8A_RS38105 or SEE8A_RS42580)

16. GDP-D-Mannose Dehydratase, EC 4.2.1.47
   GDP-alpha-D-mannose(2-) → GDP-4-dehydro-6-deoxy-alpha-D-mannose(2-) + Water  (cytosol)
   Genes: SEE8A_RS38125 or WP_000048160.1

17. GDP-L-Fucose Synthase, EC 1.1.1.271
   GDP-4-dehydro-6-deoxy-alpha-D-mannose(2-) + proton + Nicotinamide adenine dinucleotide phosphate - reduced → GDP-L-fucose(2-) + Nicotinamide adenine dinucleotide phosphate  (cytosol)
   Genes: SEE8A_RS38120

18. Alpha-galactosidase (EC 3.2.1.22)
   Water + mannotriose (beta-1,4) ⇌ D-Galactose + Melibiose  (cytosol)
   Genes: SEE8A_RS25610

19. mannitol:NAD+ 1-oxidoreductase
   D-Mannitol + Nicotinamide adenine dinucleotide ⇌ proton + D-Mannose + Nicotinamide adenine dinucleotide - reduced  (cytosol)
   Genes: WP_000965537.1

20. Hexokinase (D-Mannose:ATP), EC 2.7.1.1, 2.7.1.7
   ATP + D-Mannose → ADP + proton + D-Mannose 6-phosphate  (cytosol)

21. Phosphomannomutase, EC 5.4.2.8
   D-Mannose 1-phosphate ⇌ D-Mannose 6-phosphate  (cytosol)
   Genes: SEE8A_RS38100 or WP_001103643.1 or SEE8A_RS42585

22. L-rhamnose isomerase, EC 5.3.1.14
   L-Rhamnose ⇌ L-Rhamnulose  (cytosol)
   Genes: (SEE8A_RS34215 or WP_000211478.1) or (WP_000211478.1 or SEE8A_RS34215)

23. rhamnulokinase, EC 2.7.1.5
   ATP + L-Rhamnulose → ADP + proton + L-Rhamnulose 1-phosphate  (cytosol)
   Genes: SEE8A_RS34220 or WP_000143967.1

24. D-Sorbitol Dehydrogenase (D-Fructose Producing), EC 1.1.1.14, 1.1.1.15
   Nicotinamide adenine dinucleotide + D-glucitol → D-Fructose + proton + Nicotinamide adenine dinucleotide - reduced  (cytosol)

25. Hexokinase (D-Fructose:ATP), EC 2.7.1.1, 2.7.1.4
   ATP + D-Fructose → ADP + D-Fructose 6-phosphate + proton  (cytosol)
   Genes: SEE8A_RS34320

26. Ketohexokinase, EC 2.7.1.3
   ATP + D-Fructose → ADP + D-Fructose 1-phosphate + proton  (cytosol)
   Genes: SEE8A_RS27710

27. xylose isomerase, EC 5.3.1.5
   D-glucose ⇌ D-Fructose  (cytosol)
   Genes: (WP_001149563.1 or SEE8A_RS32060) or (SEE8A_RS29320 or WP_000790036.1)

28. salicylaldehyde:NAD+ oxidoreductase
   Water + Nicotinamide adenine dinucleotide + Salicylaldehyde ⇌ 2 proton + Nicotinamide adenine dinucleotide - reduced + Salicylic acid, o-Hydroxybenzoic acid  (cytosol)
   Genes: SEE8A_RS33425 or WP_001289141.1 or WP_000799940.1